One subsystem of Escherichia coli str. K-12 substr. MG1655 merged with RP_model_1_1 (brsynth/rptools), a genome-scale metabolic model of Escherichia coli K-12: 5 reactions and 5 genes.
The model file names no subsystems; reactions are grouped by the subsystem or pathway that their identifiers have in BiGG, VMH, KEGG or MetaCyc, so a group may be only a fragment of its pathway.

1. R74E65BB2, EC 2.7.1.35
   ATP + pyridoxine -> H(+) + pyridoxine 5'-phosphate(2-) + ADP  (cytoplasm)
   Genes: PDXK_ECOLI

2. R9A4262A, EC 1.4.3.5
   O2 + pyridoxine 5'-phosphate(2-) -> pyridoxal 5'-phosphate + H2O2  (cytoplasm)
   Genes: PDXH_ECOLI

3. R81D753DC, EC 2.7.4.7
   ATP + 4-amino-2-methyl-5-(phosphooxymethyl)pyrimidine -> 4-amino-2-methyl-5-(diphosphonooxymethyl)pyrimidine + ADP  (cytoplasm)
   Genes: THID_ECOLI

4. RC63EFB16, EC 2.4.2.14
   H2O + L-glutamine + 5-phospho-alpha-D-ribose 1-diphosphate -> diphosphate + L-glutamate + 5-phospho-beta-D-ribosylaminium(1-)  (cytoplasm)
   Genes: PUR1_ECOLI

5. RE1E9863A, EC 2.7.1.35
   ATP + pyridoxal -> H(+) + pyridoxal 5'-phosphate + ADP  (cytoplasm)
   Genes: PDXK_ECOLI or PDXY_ECOLI

Genes: PDXK_ECOLI, THID_ECOLI, PDXH_ECOLI, PUR1_ECOLI, PDXY_ECOLI

Subsystem: metacyc:4-amino-2-methyl-5-diphosphomethylpyrimidine biosynthesis (yeast)